4F10 (sirno/niche_expansion_data): Methylglyoxal Metabolism
Organism: an organism or community that the file does not name
6 reactions and 7 genes.
The model file names no subsystems; reactions are grouped by the subsystem or pathway that their identifiers have in BiGG, VMH, KEGG or MetaCyc, so a group may be only a fragment of its pathway.

1. Lacaldehyde reductase (R-propane-1,2-diol forming), EC 1.1.1.77
   H+ + D-Lactaldehyde + NADH <-> (R)-Propane-1,2-diol + NAD+  (cytosol)
   Genes: SEED_fig_6666666_336700_peg_3027

2. Methylglyoxal synthase, EC 4.2.3.3
   Dihydroxyacetone phosphate -> Methylglyoxal + Phosphate  (cytosol)
   Genes: SEED_fig_6666666_336700_peg_2219 (can also be spontaneous)

3. Aldose reductase (methylglyoxal), EC 1.1.1.-
   H+ + Methylglyoxal + NADPH -> Acetol + NADP+  (cytosol)
   Genes: SEED_fig_6666666_336700_peg_2051

4. L-Lactaldehyde:NADP+ 1-oxidoreductase, EC 1.2.1.49
   H+ + Methylglyoxal + NADPH -> L-Lactaldehyde + NADP+  (cytosol)
   Genes: SEED_fig_6666666_336700_peg_837

5. Lactoylglutathione lyase, EC 4.4.1.5
   Reduced glutathione + Methylglyoxal -> (R)-S-Lactoylglutathione  (cytosol)
   Genes: SEED_fig_6666666_336700_peg_141 or SEED_fig_6666666_336700_peg_2622

6. Hydroxyacylglutathione hydrolase, EC 3.1.2.6
   H2O + (R)-S-Lactoylglutathione -> Reduced glutathione + H+ + D-Lactate  (cytosol)
   Genes: SEED_fig_6666666_336700_peg_1720